oleate beta-oxidation (thioesterase-dependent, yeast) in Lachnobacterium bovis NK4B19
Subsystem of Lachnobacterium_bovis_NK4B19_[LacbovNK4B19_FD]-draft (thh32/MiMiC2), a genome-scale metabolic model of Lachnobacterium bovis NK4B19. It holds 5 reactions and 1 gene.

- (3Z)-Dodecenoyl-CoA ⇌ H+ + (2E)-Dodecenoyl-CoA in the cytosol. 3-cis-Dodecenoyl-CoA delta3-cis-delta2-trans-isomerase (EC 5.3.3.8), encoded by scaffold00006_20334_19495.
- cis,cis-3,6-Dodecadienoyl-CoA ⇌ trans,cis-Lauro-2,6-dienoyl-CoA in the cytosol. cis,cis-3,6-Dodecadienoyl-CoA delta3-cis-delta2-trans-isomerase (EC 5.3.3.8), encoded by scaffold00006_20334_19495.
- Hexadecenoyl-CoA → H+ + (2E)-Hexadecenoyl-CoA in the cytosol. hexadecenoyl-coa cis-trans isomerization (EC 5.3.3.8), encoded by scaffold00006_20334_19495.
- Octadecenoyl-CoA → (2E)-Octadecenoyl-CoA in the cytosol. Octadecenoyl-coa cis-trans isomerization (EC 5.3.3.8), encoded by scaffold00006_20334_19495.
- Tetradecenoyl-CoA → H+ + (2E)-Tetradecenoyl-CoA in the cytosol. tetradecenoyl-coa cis-trans isomerization (EC 5.3.3.8), encoded by scaffold00006_20334_19495.